CoA synthesis in Helicobacter pylori Hp A 6
Subsystem of AGORA2 Helicobacter pylori Hp A 6, a genome-scale metabolic model of Helicobacter pylori Hp A 6, version 2.01. It holds 11 reactions and 10 genes.
Reactions are grouped by the subsystem they have in other AGORA2 strains.

1. acyl-carrier protein synthase (ACPS1), EC 2.7.8.7
   apoprotein + CoA => acyl carrier protein + H+ + adenosine 3,5-bismonophosphate(4-)  (cytoplasm)
   Genes: DV51_RS06505

2. 3-methyl-2-oxobutanoate hydroxymethyltransferase (MOHMT), EC 2.1.2.11
   3-methyl-2-oxobutanoate + H2O + 5,10-Methylenetetrahydrofolate => 2-Dehydropantoate + 5,6,7,8-Tetrahydrofolate  (cytoplasm)
   Genes: 992052.3.1137.peg

3. 2 dehydropantoate 2 reductase (DPRr), EC 1.1.1.169
   2-Dehydropantoate + H+ + NADPH <=> NADP+ + (R)-Pantoate  (cytoplasm)
   Genes: WP_001207736.1 or DV51_RS04355

4. pantothenate synthase (PANTS), EC 6.3.2.1
   beta-alanine + ATP + (R)-Pantoate => AMP + H+ + (R)-Pantothenate + Diphosphate  (cytoplasm)
   Genes: 992052.3.65.peg

5. Pantothenate Kinase (PNTK), EC 2.7.1.33
   ATP + (R)-Pantothenate => D-4-Phosphopantothenate + ADP + H+  (cytoplasm)
   Genes: 992052.3.903_9.peg

6. Phosphopantothenate-Cysteine Ligase (PPNCL3), EC 6.3.2.-, 6.3.2.5
   D-4-Phosphopantothenate + ATP + L-cysteine => N-((R)-4-Phosphopantothenoyl)-L-cysteine + AMP + H+ + Diphosphate  (cytoplasm)
   Genes: DV51_RS06675

7. Phosphopantothenoylcysteine Decarboxylase (PPCDC), EC 4.1.1.36
   N-((R)-4-Phosphopantothenoyl)-L-cysteine + H+ => CO2 + Pantetheine 4-phosphate  (cytoplasm)
   Genes: 992052.3.884.peg

8. Phosphopantetheine Adenylyltransferase (Ec 2.7.7.3) (PTPAT)
   ATP + H+ + Pantetheine 4-phosphate => Dephospho-CoA + Diphosphate  (cytoplasm)
   Genes: 992052.3.1557_15.peg

9. Dephospho Coenzyme A Kinase (DPCOAK), EC 2.7.1.24
   ATP + Dephospho-CoA => ADP + CoA + H+  (cytoplasm)
   Genes: 992052.3.875_12.peg

10. ATP:Pantothenate 4-Phosphotransferase (r0578), EC 2.7.1.33
   ATP + pantetheine <=> ADP + H+ + Pantetheine 4-phosphate  (cytoplasm)
   Genes: 992052.3.903_9.peg

11. (R)-4-Phosphopantothenate:L-Cysteine Ligase Ec:6.3.2.5 (r0671)
   D-4-Phosphopantothenate + CTP + L-cysteine => N-((R)-4-Phosphopantothenoyl)-L-cysteine + CMP + H+ + Diphosphate  (cytoplasm)
   Genes: 992052.3.884.peg

Genes: DV51_RS06505, 992052.3.875_12.peg, WP_001207736.1, DV51_RS04355, 992052.3.1137.peg, 992052.3.65.peg, 992052.3.903_9.peg, 992052.3.884.peg, DV51_RS06675, 992052.3.1557_15.peg